Pathway: Fatty acid metabolism - Bacillus sp. H15-1
KEGG pathway bach01212
Organism: Bacillus sp. H15-1 (Prokaryotes > Bacteria > Bacilli > Bacillus)
Projected from a reference pathway through KEGG orthologs, so not all of it need apply to this organism.
Only part of this genome's gene assignments is listed here.
Class: Pathway map

[Reactions]
Acetoacetyl-[acp] => (3R)-3-Hydroxybutanoyl-[acyl-carrier protein]. (3R)-3-Hydroxybutanoyl-[acyl-carrier protein] + NADP+ <=> Acetoacetyl-[acp] + NADPH + H+ (R04533, EC 1.1.1.100). Catalysed by 3-oxoacyl-[acyl-carrier protein] reductase: BSZ43_08860.
3-Oxohexanoyl-[acp] => (3R)-3-Hydroxyhexanoyl-[acyl-carrier protein]. (3R)-3-Hydroxyhexanoyl-[acyl-carrier protein] + NADP+ <=> 3-Oxohexanoyl-[acp] + NADPH + H+ (R04953, EC 1.1.1.100). Catalysed by 3-oxoacyl-[acyl-carrier protein] reductase: BSZ43_08860.
3-Oxooctanoyl-[acp] => (3R)-3-Hydroxyoctanoyl-[acyl-carrier protein]. (3R)-3-Hydroxyoctanoyl-[acyl-carrier protein] + NADP+ <=> 3-Oxooctanoyl-[acp] + NADPH + H+ (R04536, EC 1.1.1.100). Catalysed by 3-oxoacyl-[acyl-carrier protein] reductase: BSZ43_08860.
3-Oxodecanoyl-[acp] => (3R)-3-Hydroxydecanoyl-[acyl-carrier protein]. (3R)-3-Hydroxydecanoyl-[acyl-carrier protein] + NADP+ <=> 3-Oxodecanoyl-[acp] + NADPH (R04534, EC 1.1.1.100). Catalysed by 3-oxoacyl-[acyl-carrier protein] reductase: BSZ43_08860.
3-Oxododecanoyl-[acp] => (3R)-3-Hydroxydodecanoyl-[acyl-carrier protein]. (3R)-3-Hydroxydodecanoyl-[acyl-carrier protein] + NADP+ <=> 3-Oxododecanoyl-[acp] + NADPH + H+ (R04964, EC 1.1.1.100). Catalysed by 3-oxoacyl-[acyl-carrier protein] reductase: BSZ43_08860.
3-Oxotetradecanoyl-[acp] => (3R)-3-Hydroxytetradecanoyl-[acyl-carrier protein]. (3R)-3-Hydroxytetradecanoyl-[acyl-carrier protein] + NADP+ <=> 3-Oxotetradecanoyl-[acp] + NADPH + H+ (R04566, EC 1.1.1.100). Catalysed by 3-oxoacyl-[acyl-carrier protein] reductase: BSZ43_08860.
3-Oxohexadecanoyl-[acp] => (3R)-3-Hydroxypalmitoyl-[acyl-carrier protein]. (3R)-3-Hydroxypalmitoyl-[acyl-carrier protein] + NADP+ <=> 3-Oxohexadecanoyl-[acp] + NADPH + H+ (R04543, EC 1.1.1.100). Catalysed by 3-oxoacyl-[acyl-carrier protein] reductase: BSZ43_08860.
Hexanoyl-CoA => trans-Hex-2-enoyl-CoA. Hexanoyl-CoA + FAD <=> trans-Hex-2-enoyl-CoA + FADH2 (R04751, EC 1.3.8.1). Catalysed by butyryl-CoA dehydrogenase: BSZ43_19530.
Butanoyl-CoA <=> Crotonoyl-CoA. Butanoyl-CoA + FAD <=> FADH2 + Crotonoyl-CoA (R01175, EC 1.3.8.1). Catalysed by butyryl-CoA dehydrogenase: BSZ43_19530.
3-Oxostearoyl-[acp] => (3R)-3-Hydroxyoctadecanoyl-[acyl-carrier protein]. 3-Oxostearoyl-[acp] + NADPH + H+ <=> (3R)-3-Hydroxyoctadecanoyl-[acyl-carrier protein] + NADP+ (R07763, EC 1.1.1.100). Catalysed by 3-oxoacyl-[acyl-carrier protein] reductase: BSZ43_08860.

[Modules complete in this genome]
Fatty acid biosynthesis, elongation (M00083)
